Glycerophospholipid metabolism - Borreliella afzelii HLJ01
KEGG pathway bafh00564
Organism: Borreliella afzelii HLJ01 (Prokaryotes > Bacteria > Spirochaetota > Borreliella)
Genes are placed on KEGG's reference pathway by orthology. The organism may not use every step.
Class: Metabolism > Lipid metabolism

Reactions
  Phosphatidate => CDP-diacylglycerol. CTP + Phosphatidate <=> Diphosphate + CDP-diacylglycerol (R01799, EC 2.7.7.41). Catalysed by phosphatidate cytidylyltransferase: BafHLJ01_0124.
  sn-Glycerol 3-phosphate <=> Glycerone phosphate. sn-Glycerol 3-phosphate + NAD+ <=> Glycerone phosphate + NADH + H+ (R00842, EC 1.1.1.94). Catalysed by glycerol-3-phosphate dehydrogenase (NAD(P)+): gpsA (BafHLJ01_0399).
  1-Acyl-sn-glycerol 3-phosphate => Phosphatidate. Phosphatidate + CoA <=> 1-Acyl-sn-glycerol 3-phosphate + Acyl-CoA (R02241, EC 2.3.1.51). Catalysed by 1-acyl-sn-glycerol-3-phosphate acyltransferase: plsC (BafHLJ01_0039).
  sn-Glycerol 3-phosphate <=> Glycerone phosphate. sn-Glycerol 3-phosphate + NADP+ <=> Glycerone phosphate + NADPH + H+ (R00844, EC 1.1.1.94). Catalysed by glycerol-3-phosphate dehydrogenase (NAD(P)+): gpsA.
  sn-Glycerol 3-phosphate <=> Glycerone phosphate. sn-Glycerol 3-phosphate + FAD <=> Glycerone phosphate + FADH2 (R00848, EC 1.1.5.3). Catalysed by glycerol-3-phosphate dehydrogenase: glpA (BafHLJ01_0262).
  CDP-diacylglycerol => Phosphatidylglycerophosphate. CDP-diacylglycerol + sn-Glycerol 3-phosphate <=> CMP + Phosphatidylglycerophosphate (R01801, EC 2.7.8.5). Catalysed by CDP-diacylglycerol---glycerol-3-phosphate 3-phosphatidyltransferase: BafHLJ01_0792.
  CDP-diacylglycerol => Phosphatidylcholine. CDP-diacylglycerol + Choline <=> CMP + Phosphatidylcholine (R05794, EC 2.7.8.24). Catalysed by phosphatidylcholine synthase: BafHLJ01_0269.
